One subsystem of SRR9275506.asm1 (Gibbons-Lab/2021_microbiome_course_data), a genome-scale metabolic model of an organism or community that the file does not name: 88 reactions and 9 genes.
The model file names no subsystems; reactions are grouped by the subsystem or pathway that their identifiers have in BiGG, VMH, KEGG or MetaCyc, so a group may be only a fragment of its pathway.

1. 2-acyl-glycerophospho-ethanolamine acyltransferase (n-C12:0)
   2-Acyl-sn-glycero-3-phosphoethanolamine (n-C12:0) + ATP + Dodecanoate (n-C12:0) => AMP + Phosphatidylethanolamine (didodecanoyl, n-C12:0) + Diphosphate  (cytosol)
   Genes: k141_47_89

2. 2-acyl-glycerophospho-ethanolamine acyltransferase (n-C14:0)
   2-Acyl-sn-glycero-3-phosphoethanolamine (n-C14:0) + ATP + Tetradecanoate (n-C14:0) => AMP + Phosphatidylethanolamine (ditetradecanoyl, n-C14:0) + Diphosphate  (cytosol)
   Genes: k141_47_89

3. 2-acyl-glycerophospho-ethanolamine acyltransferase (n-C16:0), EC 2.3.1.40
   2-Acyl-sn-glycero-3-phosphoethanolamine (n-C16:0) + ATP + Hexadecanoate (n-C16:0) => AMP + Phosphatidylethanolamine (dihexadecanoyl, n-C16:0) + Diphosphate  (cytosol)
   Genes: k141_47_89

4. 2-acyl-glycerophospho-ethanolamine acyltransferase (n-C18:0), EC 2.3.1.40
   2-Acyl-sn-glycero-3-phosphoethanolamine (n-C18:0) + ATP + Octadecanoate (n-C18:0) => AMP + Phosphatidylethanolamine (dioctadecanoyl, n-C18:0) + Diphosphate  (cytosol)
   Genes: k141_47_89

5. 2-acyl-glycerophospho-ethanolamine acyltransferase (n-C18:1)
   2-Acyl-sn-glycero-3-phosphoethanolamine (n-C18:1) + ATP + Octadecenoate (n-C18:1) => AMP + Phosphatidylethanolamine (dioctadec-11-enoyl, n-C18:1) + Diphosphate  (cytosol)
   Genes: k141_47_89

6. 2-acyl-glycerophospho-glycerol acyltransferase (n-C12:0)
   2-Acyl-sn-glycero-3-phosphoglycerol (n-C12:0) + ATP + Dodecanoate (n-C12:0) => AMP + Phosphatidylglycerol (didodecanoyl, n-C12:0) + Diphosphate  (cytosol)
   Genes: k141_47_89

7. 2-acyl-glycerophospho-glycerol acyltransferase (n-C14:0)
   2-Acyl-sn-glycero-3-phosphoglycerol (n-C14:0) + ATP + Tetradecanoate (n-C14:0) => AMP + Phosphatidylglycerol (ditetradecanoyl, n-C14:0) + Diphosphate  (cytosol)
   Genes: k141_47_89

8. 2-acyl-glycerophospho-glycerol acyltransferase (n-C16:0)
   2-Acyl-sn-glycero-3-phosphoglycerol (n-C16:0) + ATP + Hexadecanoate (n-C16:0) => AMP + Phosphatidylglycerol (dihexadecanoyl, n-C16:0) + Diphosphate  (cytosol)
   Genes: k141_47_89

9. Cardiolipin synthase (n-C16:0)
   2 Phosphatidylglycerol (dihexadecanoyl, n-C16:0) <=> Cardiolipin (tetrahexadecanoyl, n-C16:0) + Glycerol  (cytosol)

10. CLS
   CDP-1,2-dihexadecanoylglycerol + Phosphatidylglycerol (dihexadecanoyl, n-C16:0) <=> Cardiolipin (tetrahexadecanoyl, n-C16:0) + CMP + H+  (cytosol)

11. 2-acyl-glycerophospho-glycerol acyltransferase (n-C18:0)
   2-Acyl-sn-glycero-3-phosphoglycerol (n-C18:0) + ATP + Octadecanoate (n-C18:0) => AMP + Phosphatidylglycerol (dioctadecanoyl, n-C18:0) + Diphosphate  (cytosol)
   Genes: k141_47_89

12. 2-acyl-glycerophospho-glycerol acyltransferase (n-C18:1)
   2-Acyl-sn-glycero-3-phosphoglycerol (n-C18:1) + ATP + Octadecenoate (n-C18:1) => AMP + Phosphatidylglycerol (dioctadec-11-enoyl, n-C18:1) + Diphosphate  (cytosol)
   Genes: k141_47_89

13. Diacylglycerol kinase (n-C14:0)
   1,2-Diacyl-sn-glycerol (ditetradecanoyl, n-C14:0) + ATP => ADP + H+ + 1,2-ditetradecanoyl-sn-glycerol 3-phosphate  (cytosol)

14. CDP-diacylglycerol synthetase (n-C14:0), EC 2.7.7.41
   CTP + H+ + 1,2-ditetradecanoyl-sn-glycerol 3-phosphate => CDP-1,2-ditetradecanoylglycerol + Diphosphate  (cytosol)
   Genes: k141_33_27

15. Phosphatidylglycerol synthase (n-C14:0)
   CDP-1,2-ditetradecanoylglycerol + Glycerol 3-phosphate => CMP + H+ + Phosphatidylglycerophosphate (ditetradecanoyl, n-C14:0)  (cytosol)
   Genes: k141_33_16 or k141_35_181

16. Diacylglycerol kinase (n-C14:1)
   1,2-Diacyl-sn-glycerol (ditetradec-7-enoyl, n-C14:1) + ATP => ADP + H+ + 1,2-ditetradec-7-enoyl-sn-glycerol 3-phosphate  (cytosol)

17. CDP-diacylglycerol synthetase (n-C14:1), EC 2.7.7.41
   CTP + H+ + 1,2-ditetradec-7-enoyl-sn-glycerol 3-phosphate => CDP-1,2-ditetradec-7-enoylglycerol + Diphosphate  (cytosol)
   Genes: k141_33_27

18. Phosphatidylglycerol synthase (n-C14:1)
   CDP-1,2-ditetradec-7-enoylglycerol + Glycerol 3-phosphate => CMP + H+ + Phosphatidylglycerophosphate (ditetradec-7-enoyl, n-C14:1)  (cytosol)
   Genes: k141_33_16 or k141_35_181

19. Diacylglycerol kinase (n-C16:0), EC 2.7.1.107
   1,2-Diacyl-sn-glycerol (dihexadecanoyl, n-C16:0) + ATP => ADP + H+ + 1,2-dihexadecanoyl-sn-glycerol 3-phosphate  (cytosol)
   Genes: k141_58_173

20. CDP-diacylglycerol synthetase (n-C16:0), EC 2.7.7.41
   CTP + H+ + 1,2-dihexadecanoyl-sn-glycerol 3-phosphate => CDP-1,2-dihexadecanoylglycerol + Diphosphate  (cytosol)
   Genes: k141_33_27

21. CDP-Diacylglycerol pyrophostatase (n-C16:0), EC 3.6.1.26
   CDP-1,2-dihexadecanoylglycerol + H2O => CMP + 2 H+ + 1,2-dihexadecanoyl-sn-glycerol 3-phosphate  (cytosol)

22. Phosphatidylglycerol synthase (n-C16:0), EC 2.7.8.5
   CDP-1,2-dihexadecanoylglycerol + Glycerol 3-phosphate => CMP + H+ + Phosphatidylglycerophosphate (dihexadecanoyl, n-C16:0)  (cytosol)
   Genes: k141_33_16 or k141_35_181

23. Phosphatidylglycerol phosphate phosphatase (n-C16:0), EC 3.1.3.27
   H2O + Phosphatidylglycerophosphate (dihexadecanoyl, n-C16:0) => Phosphatidylglycerol (dihexadecanoyl, n-C16:0) + Phosphate  (cytosol)
   Genes: k141_16_37

24. Diacylglycerol kinase (n-C16:1)
   1,2-Diacyl-sn-glycerol (dihexadec-9-enoyl, n-C16:1) + ATP => ADP + H+ + 1,2-dihexadec-9-enoyl-sn-glycerol 3-phosphate  (cytosol)

25. CDP-diacylglycerol synthetase (n-C16:1), EC 2.7.7.41
   CTP + H+ + 1,2-dihexadec-9-enoyl-sn-glycerol 3-phosphate => CDP-1,2-dihexadec-9-enoylglycerol + Diphosphate  (cytosol)
   Genes: k141_33_27

26. Phosphatidylglycerol synthase (n-C16:1), EC 2.7.8.5
   CDP-1,2-dihexadec-9-enoylglycerol + Glycerol 3-phosphate => CMP + H+ + Phosphatidylglycerophosphate (dihexadec-9-enoyl, n-C16:1)  (cytosol)
   Genes: k141_33_16 or k141_35_181

27. Diacylglycerol kinase (n-C18:0)
   1,2-Diacyl-sn-glycerol (dioctadecanoyl, n-C18:0) + ATP => ADP + H+ + 1,2-dioctadecanoyl-sn-glycerol 3-phosphate  (cytosol)

28. CDP-diacylglycerol synthetase (n-C18:0), EC 2.7.7.41
   CTP + H+ + 1,2-dioctadecanoyl-sn-glycerol 3-phosphate => CDP-1,2-dioctadecanoylglycerol + Diphosphate  (cytosol)
   Genes: k141_33_27

29. Phosphatidylglycerol synthase (n-C18:0), EC 2.7.8.5
   CDP-1,2-dioctadecanoylglycerol + Glycerol 3-phosphate => CMP + H+ + Phosphatidylglycerophosphate (dioctadecanoyl, n-C18:0)  (cytosol)
   Genes: k141_33_16 or k141_35_181

30. Diacylglycerol kinase (n-C18:1)
   1,2-Diacyl-sn-glycerol (dioctadec-11-enoyl, n-C18:1) + ATP => ADP + H+ + 1,2-dioctadec-11-enoyl-sn-glycerol 3-phosphate  (cytosol)

31. CDP-diacylglycerol synthetase (n-C18:1), EC 2.7.7.41
   CTP + H+ + 1,2-dioctadec-11-enoyl-sn-glycerol 3-phosphate => CDP-1,2-dioctadec-11-enoylglycerol + Diphosphate  (cytosol)
   Genes: k141_33_27

32. Phosphatidylglycerol synthase (n-C18:1), EC 2.7.8.5
   CDP-1,2-dioctadec-11-enoylglycerol + Glycerol 3-phosphate => CMP + H+ + Phosphatidylglycerophosphate (dioctadec-11-enoyl, n-C18:1)  (cytosol)
   Genes: k141_33_16 or k141_35_181

33. Glycerol 3 phosphate dehydrogenase  NAD, EC 1.1.1.8, 1.1.1.94
   Dihydroxyacetone phosphate + H+ + NADH <=> Glycerol 3-phosphate + NAD+  (cytosol)
   Genes: k141_56_14

34. Glycerol-3-phosphate acyltransferase (C12:0), EC 2.3.1.15
   Dodecanoyl-ACP (n-C12:0ACP) + Glycerol 3-phosphate => 1-dodecanoyl-sn-glycerol 3-phosphate + Acyl carrier protein  (cytosol)

35. 1-tetradecanoyl-sn-glycerol 3-phosphate O-acyltransferase (n-C12:0), EC 2.3.1.51
   1-dodecanoyl-sn-glycerol 3-phosphate + Dodecanoyl-ACP (n-C12:0ACP) => Acyl carrier protein + 1,2-didodecanoyl-sn-glycerol 3-phosphate  (cytosol)
   Genes: k141_35_192

36. CDP-diacylglycerol synthetase (n-C12:0), EC 2.7.7.41
   CTP + H+ + 1,2-didodecanoyl-sn-glycerol 3-phosphate => CDP-1,2-didodecanoylglycerol + Diphosphate  (cytosol)
   Genes: k141_33_27

37. Phosphatidylglycerol synthase (n-C12:0), EC 2.7.8.5
   CDP-1,2-didodecanoylglycerol + Glycerol 3-phosphate => CMP + H+ + Phosphatidylglycerophosphate (didodecanoyl, n-C12:0)  (cytosol)
   Genes: k141_33_16 or k141_35_181

38. Glycerol-3-phosphate acyltransferase (C14:1), EC 2.3.1.15
   Glycerol 3-phosphate + Cis-tetradec-7-enoyl-[acyl-carrier protein] (n-C14:1) => 1-tetradec-7-enoyl-sn-glycerol 3-phosphate + Acyl carrier protein  (cytosol)

39. 1-tetradec-7-enoyl-sn-glycerol 3-phosphate O-acyltransferase (n-C14:1), EC 2.3.1.51
   1-tetradec-7-enoyl-sn-glycerol 3-phosphate + Cis-tetradec-7-enoyl-[acyl-carrier protein] (n-C14:1) => Acyl carrier protein + 1,2-ditetradec-7-enoyl-sn-glycerol 3-phosphate  (cytosol)
   Genes: k141_35_192

40. Glycerol-3-phosphate acyltransferase (C16:1), EC 2.3.1.15
   Glycerol 3-phosphate + Cis-hexadec-9-enoyl-[acyl-carrier protein] (n-C16:1) => 1-hexadec-9-enoyl-sn-glycerol 3-phosphate + Acyl carrier protein  (cytosol)

41. 1-hexadec-7-enoyl-sn-glycerol 3-phosphate O-acyltransferase (n-C16:1), EC 2.3.1.51
   1-hexadec-9-enoyl-sn-glycerol 3-phosphate + Cis-hexadec-9-enoyl-[acyl-carrier protein] (n-C16:1) => Acyl carrier protein + 1,2-dihexadec-9-enoyl-sn-glycerol 3-phosphate  (cytosol)
   Genes: k141_35_192

42. Glycerophosphodiester phosphodiesterase (Glycerophosphocholine), EC 3.1.4.2, 3.1.4.46
   Sn-Glycero-3-phosphocholine + H2O => Choline + Glycerol 3-phosphate + H+  (cytosol)
   Genes: k141_58_160

43. Glycerophosphodiester phosphodiesterase (Glycerophosphoethanolamine), EC 3.1.4.2, 3.1.4.46
   Sn-Glycero-3-phosphoethanolamine + H2O => Ethanolamine + Glycerol 3-phosphate + H+  (cytosol)
   Genes: k141_58_160

44. Glycerophosphodiester phosphodiesterase (Glycerophosphoinositol), EC 3.1.4.44
   Sn-Glycero-3-phospho-1-inositol + H2O => Glycerol 3-phosphate + H+ + Myo-Inositol  (cytosol)
   Genes: k141_58_160

45. Lysophospholipase L2 (2-acylglycerophosphoglycerol, n-C14:1)
   2-Acyl-sn-glycero-3-phosphoglycerol (n-C14:1) + H2O => Glycerophosphoglycerol + H+ + Tetradecenoate (n-C14:1)  (cytosol)

46. Glycerophosphodiester phosphodiesterase (Glycerophosphoglycerol), EC 3.1.4.46
   Glycerophosphoglycerol + H2O => Glycerol 3-phosphate + Glycerol + H+  (cytosol)
   Genes: k141_58_160

47. 2-acyl-glycerophospho-ethanolamine acyltransferase (n-C14:1)
   2-Acyl-sn-glycero-3-phosphoethanolamine (n-C14:1) + ATP + Tetradecenoate (n-C14:1) => AMP + Phosphatidylethanolamine (ditetradec-7-enoyl, n-C14:1) + Diphosphate  (cytosol)
   Genes: k141_47_89

48. 2-acyl-glycerophospho-glycerol acyltransferase (n-C14:1)
   2-Acyl-sn-glycero-3-phosphoglycerol (n-C14:1) + ATP + Tetradecenoate (n-C14:1) => AMP + Phosphatidylglycerol (ditetradec-7-enoyl, n-C14:1) + Diphosphate  (cytosol)
   Genes: k141_47_89

49. Lysophospholipase L2 (2-acylglycerophosphoglycerol, n-C16:1)
   2-Acyl-sn-glycero-3-phosphoglycerol (n-C16:1) + H2O => Glycerophosphoglycerol + H+ + Hexadecenoate (n-C16:1)  (cytosol)

50. 2-acyl-glycerophospho-ethanolamine acyltransferase (n-C16:1)
   2-Acyl-sn-glycero-3-phosphoethanolamine (n-C16:1) + ATP + Hexadecenoate (n-C16:1) => AMP + Phosphatidylethanolamine (dihexadec-9enoyl, n-C16:1) + Diphosphate  (cytosol)
   Genes: k141_47_89

51. 2-acyl-glycerophospho-glycerol acyltransferase (n-C16:1)
   2-Acyl-sn-glycero-3-phosphoglycerol (n-C16:1) + ATP + Hexadecenoate (n-C16:1) => AMP + Phosphatidylglycerol (dihexadec-9-enoyl, n-C16:1) + Diphosphate  (cytosol)
   Genes: k141_47_89

52. Phosphatidate phosphatase (periplasmic, n-C14:1)
   H2O + 1,2-ditetradec-7-enoyl-sn-glycerol 3-phosphate => 1,2-Diacyl-sn-glycerol (ditetradec-7-enoyl, n-C14:1) + Phosphate  (periplasm)

53. Phosphatidate phosphatase (periplasmic, n-C16:0), EC 3.1.3.4
   H2O + 1,2-dihexadecanoyl-sn-glycerol 3-phosphate => 1,2-Diacyl-sn-glycerol (dihexadecanoyl, n-C16:0) + Phosphate  (periplasm)

54. Phosphatidate phosphatase (periplasmic, n-C16:1)
   H2O + 1,2-dihexadec-9-enoyl-sn-glycerol 3-phosphate => 1,2-Diacyl-sn-glycerol (dihexadec-9-enoyl, n-C16:1) + Phosphate  (periplasm)

55. Phosphatidylglycerol phosphate phosphatase (periplasm, n-C14:0), EC 3.1.3.27
   H2O + Phosphatidylglycerophosphate (didodecanoyl, n-C12:0) => Phosphatidylglycerol (didodecanoyl, n-C12:0) + Phosphate  (periplasm)

56. Phospholipase A1 (phosphatidylglycerol, n-C12:0) (periplasm)
   H2O + Phosphatidylglycerol (didodecanoyl, n-C12:0) => 2-Acyl-sn-glycero-3-phosphoglycerol (n-C12:0) + Dodecanoate (n-C12:0) + H+  (periplasm)

57. Phospholipase A2 (phosphatidylglycerol, n-C12:0) (periplasm)
   H2O + Phosphatidylglycerol (didodecanoyl, n-C12:0) => 1-Acyl-sn-glycero-3-phosphoglycerol (n-C12:0) + Dodecanoate (n-C12:0) + H+  (periplasm)

58. Lysophospholipase L1 (2-acylglycerophosphoglycerol, n-C12:0) (periplasm)
   1-Acyl-sn-glycero-3-phosphoglycerol (n-C12:0) + H2O => Dodecanoate (n-C12:0) + Glycerophosphoglycerol + H+  (periplasm)

59. Phosphatidylglycerol phosphate phosphatase (periplasm, n-C14:0)
   H2O + Phosphatidylglycerophosphate (ditetradecanoyl, n-C14:0) => Phosphatidylglycerol (ditetradecanoyl, n-C14:0) + Phosphate  (periplasm)

60. Cardiolipin synthase (periplasmic, n-C14:0)
   2 Phosphatidylglycerol (ditetradecanoyl, n-C14:0) <=> Cardiolipin (tetratetradecanoyl, n-C14:0) + Glycerol  (periplasm)

61. Cardiolipin hydrolase (periplasm, n-C14:0)
   Cardiolipin (tetratetradecanoyl, n-C14:0) + H2O => H+ + 1,2-ditetradecanoyl-sn-glycerol 3-phosphate + Phosphatidylglycerol (ditetradecanoyl, n-C14:0)  (periplasm)

62. Phosphatidate phosphatase (periplasmic, n-C14:0)
   H2O + 1,2-ditetradecanoyl-sn-glycerol 3-phosphate => 1,2-Diacyl-sn-glycerol (ditetradecanoyl, n-C14:0) + Phosphate  (periplasm)

63. Phospholipase A1 (phosphatidylglycerol, n-C14:0) (periplasm)
   H2O + Phosphatidylglycerol (ditetradecanoyl, n-C14:0) => 2-Acyl-sn-glycero-3-phosphoglycerol (n-C14:0) + H+ + Tetradecanoate (n-C14:0)  (periplasm)

64. Cardiolipin synthase (periplasmic, n-C18:0)
   2 Phosphatidylglycerol (dioctadecanoyl, n-C18:0) <=> Cardiolipin (tetraoctadecanoyl, n-C18:0) + Glycerol  (periplasm)

65. Cardiolipin hydrolase (periplasm, n-C18:0)
   Cardiolipin (tetraoctadecanoyl, n-C18:0) + H2O => H+ + 1,2-dioctadecanoyl-sn-glycerol 3-phosphate + Phosphatidylglycerol (dioctadecanoyl, n-C18:0)  (periplasm)

66. Phosphatidate phosphatase (periplasmic, n-C18:0)
   H2O + 1,2-dioctadecanoyl-sn-glycerol 3-phosphate => 1,2-Diacyl-sn-glycerol (dioctadecanoyl, n-C18:0) + Phosphate  (periplasm)

67. Phospholipase A1 (phosphatidylglycerol, n-C18:0) (periplasm)
   H2O + Phosphatidylglycerol (dioctadecanoyl, n-C18:0) => 2-Acyl-sn-glycero-3-phosphoglycerol (n-C18:0) + H+ + Octadecanoate (n-C18:0)  (periplasm)

68. Cardiolipin synthase (periplasmic, n-C18:1)
   2 Phosphatidylglycerol (dioctadec-11-enoyl, n-C18:1) <=> Cardiolipin (tetraoctadec-11-enoyl, n-C18:1) + Glycerol  (periplasm)

69. Cardiolipin hydrolase (periplasm, n-C18:1)
   Cardiolipin (tetraoctadec-11-enoyl, n-C18:1) + H2O => H+ + 1,2-dioctadec-11-enoyl-sn-glycerol 3-phosphate + Phosphatidylglycerol (dioctadec-11-enoyl, n-C18:1)  (periplasm)

70. Phosphatidate phosphatase (periplasmic, n-C18:1)
   H2O + 1,2-dioctadec-11-enoyl-sn-glycerol 3-phosphate => 1,2-Diacyl-sn-glycerol (dioctadec-11-enoyl, n-C18:1) + Phosphate  (periplasm)

71. Phospholipase A1 (phosphatidylglycerol, n-C18:1) (periplasm)
   H2O + Phosphatidylglycerol (dioctadec-11-enoyl, n-C18:1) => 2-Acyl-sn-glycero-3-phosphoglycerol (n-C18:1) + H+ + Octadecenoate (n-C18:1)  (periplasm)

72. Phosphatidylglycerol phosphate phosphatase (periplasm, n-C14:1)
   H2O + Phosphatidylglycerophosphate (ditetradec-7-enoyl, n-C14:1) => Phosphatidylglycerol (ditetradec-7-enoyl, n-C14:1) + Phosphate  (periplasm)

73. Phospholipase A1 (phosphatidylglycerol, n-C14:1) (periplasm)
   H2O + Phosphatidylglycerol (ditetradec-7-enoyl, n-C14:1) => 2-Acyl-sn-glycero-3-phosphoglycerol (n-C14:1) + H+ + Tetradecenoate (n-C14:1)  (periplasm)

74. Phosphatidylglycerol phosphate phosphatase (periplasm, n-C16:0), EC 3.1.3.27
   H2O + Phosphatidylglycerophosphate (dihexadecanoyl, n-C16:0) => Phosphatidylglycerol (dihexadecanoyl, n-C16:0) + Phosphate  (periplasm)

75. Phospholipase A1 (phosphatidylglycerol, n-C16:0) (periplasm)
   H2O + Phosphatidylglycerol (dihexadecanoyl, n-C16:0) => 2-Acyl-sn-glycero-3-phosphoglycerol (n-C16:0) + H+ + Hexadecanoate (n-C16:0)  (periplasm)

76. Phosphatidylglycerol phosphate phosphatase (periplasm, n-C16:1), EC 3.1.3.27
   H2O + Phosphatidylglycerophosphate (dihexadec-9-enoyl, n-C16:1) => Phosphatidylglycerol (dihexadec-9-enoyl, n-C16:1) + Phosphate  (periplasm)

77. Phospholipase A1 (phosphatidylglycerol, n-C16:1) (periplasm)
   H2O + Phosphatidylglycerol (dihexadec-9-enoyl, n-C16:1) => 2-Acyl-sn-glycero-3-phosphoglycerol (n-C16:1) + H+ + Hexadecenoate (n-C16:1)  (periplasm)

78. Phosphatidylglycerol phosphate phosphatase (periplasm, n-C18:0), EC 3.1.3.27
   H2O + Phosphatidylglycerophosphate (dioctadecanoyl, n-C18:0) => Phosphatidylglycerol (dioctadecanoyl, n-C18:0) + Phosphate  (periplasm)

79. Phosphatidylglycerol phosphate phosphatase (periplasm, n-C18:1), EC 3.1.3.27
   H2O + Phosphatidylglycerophosphate (dioctadec-11-enoyl, n-C18:1) => Phosphatidylglycerol (dioctadec-11-enoyl, n-C18:1) + Phosphate  (periplasm)

80. Phospholipase A1 (phosphatidylethanolamine, n-C12:0) (periplasm)
   H2O + Phosphatidylethanolamine (didodecanoyl, n-C12:0) => 2-Acyl-sn-glycero-3-phosphoethanolamine (n-C12:0) + Dodecanoate (n-C12:0) + H+  (periplasm)

81. Phospholipase A1 (phosphatidylethanolamine, n-C14:0) (periplasm)
   H2O + Phosphatidylethanolamine (ditetradecanoyl, n-C14:0) => 2-Acyl-sn-glycero-3-phosphoethanolamine (n-C14:0) + H+ + Tetradecanoate (n-C14:0)  (periplasm)

82. Phospholipase A1 (phosphatidylethanolamine, n-C14:1) (periplasm)
   H2O + Phosphatidylethanolamine (ditetradec-7-enoyl, n-C14:1) => 2-Acyl-sn-glycero-3-phosphoethanolamine (n-C14:1) + H+ + Tetradecenoate (n-C14:1)  (periplasm)

83. Phospholipase A1 (phosphatidylethanolamine, n-C16:0) (periplasm), EC 3.1.1.32
   H2O + Phosphatidylethanolamine (dihexadecanoyl, n-C16:0) => 2-Acyl-sn-glycero-3-phosphoethanolamine (n-C16:0) + H+ + Hexadecanoate (n-C16:0)  (periplasm)

84. Phospholipase A1 (phosphatidylethanolamine, n-C16:1) (periplasm)
   H2O + Phosphatidylethanolamine (dihexadec-9enoyl, n-C16:1) => 2-Acyl-sn-glycero-3-phosphoethanolamine (n-C16:1) + H+ + Hexadecenoate (n-C16:1)  (periplasm)

85. Phospholipase A1 (phosphatidylethanolamine, n-C18:0) (periplasm), EC 3.1.1.32
   H2O + Phosphatidylethanolamine (dioctadecanoyl, n-C18:0) => 2-Acyl-sn-glycero-3-phosphoethanolamine (n-C18:0) + H+ + Octadecanoate (n-C18:0)  (periplasm)

86. Phospholipase A1 (phosphatidylethanolamine, n-C18:1) (periplasm)
   H2O + Phosphatidylethanolamine (dioctadec-11-enoyl, n-C18:1) => 2-Acyl-sn-glycero-3-phosphoethanolamine (n-C18:1) + H+ + Octadecenoate (n-C18:1)  (periplasm)

87. Phospholipase A2 (phosphatidate, n-C12:0) (periplasm), EC 3.1.1.4
   H2O + 1,2-didodecanoyl-sn-glycerol 3-phosphate => 1-dodecanoyl-sn-glycerol 3-phosphate + Dodecanoate (n-C12:0) + H+  (periplasm)

88. Lysophospholipase L1 (2-acylglycerophosphotidate, n-C12:0) (periplasm), EC 3.1.1.5
   1-dodecanoyl-sn-glycerol 3-phosphate + H2O => Dodecanoate (n-C12:0) + Glycerol 3-phosphate + H+  (periplasm)

Genes: k141_47_89, k141_35_192, k141_58_173, k141_33_27, k141_56_14, k141_58_160, k141_16_37, k141_33_16, k141_35_181

Subsystem: Glycerophospholipid metabolism